ecoli_k12 (kshitijtandon/fisabio-gapseq-workshop): tetrapyrrole biosynthesis II (from glycine)
Organism: an organism or community that the file does not name
3 reactions and 3 genes.

1. 5-aminolevulinate hydro-lyase (adding 5-aminolevulinate and cyclizing; porphobilinogen-forming) (rxn00029_c0), EC 4.2.1.24
   2 5-Aminolevulinate → 2 H2O + H+ + Porphobilinogen  (cytosol)
   Genes: NP_414903.4

2. porphobilinogen:(4-[2-carboxyethyl]-3-[carboxymethyl]pyrrol-2-yl)methyltransferase (hydrolysing) (rxn00060_c0), EC 2.5.1.61, 4.3.1.8
   H2O + 4 Porphobilinogen → 4 NH3 + Hydroxymethylbilane  (cytosol)
   Genes: YP_026260.1

3. Hydroxymethylbilane hydro-lyase(cyclizing) (rxn02264_c0), EC 4.2.1.75
   Hydroxymethylbilane ⇌ H2O + UroporphyrinogenIII  (cytosol)
   Genes: NP_418248.1

Genes: NP_414903.4, YP_026260.1, NP_418248.1